One subsystem of Oscillatoria-nigro-viridis (paromita98/RECONSTRUCTION-OF-GENOME-SCALE-METABOLIC-MODEL), a genome-scale metabolic model of an organism or community that the file does not name: 10 reactions and 8 genes.

- H2O + 2 ATP + L-Glutamine + H2CO3 => Phosphate + 2 H+ + 2 ADP + L-Glutamate + Carbamoylphosphate in the cytosol. hydrogen-carbonate:L-glutamine amido-ligase (ADP-forming, carbamate-phosphorylating) (EC 6.3.5.5, 2.7.2.9), encoded by NC_019729_1_1273308_1276613 and NC_019729_1_3438880_3437783.
- L-Glutamate + Acetyl-CoA => H+ + CoA + N-Acetyl-L-glutamate in the cytosol. Acetyl-CoA:L-glutamate N-acetyltransferase (EC 2.3.1.1), encoded by NC_019729_1_2784477_2785703.
- ATP + N-Acetyl-L-glutamate <=> ADP + n-acetylglutamyl-phosphate in the cytosol. ATP:N-acetyl-L-glutamate 5-phosphotransferase (EC 2.7.2.8), encoded by NC_019729_1_205906_205049.
- Phosphate + NADP + 2-Acetamido-5-oxopentanoate <=> H+ + NADPH + n-acetylglutamyl-phosphate in the cytosol. N-acetyl-L-glutamate-5-semialdehyde:NADP+ 5-oxidoreductase (phosphrylating) (EC 1.2.1.38), encoded by NC_019729_1_5668965_5667934.
- L-Glutamate + N-Acetylornithine => N-Acetyl-L-glutamate + Ornithine in the cytosol. N2-Acetyl-L-ornithine:L-glutamate N-acetyltransferase (EC 2.3.1.35), encoded by NC_019729_1_2784477_2785703.
- Carbamoylphosphate + Ornithine => Phosphate + H+ + Citrulline in the cytosol. Carbamoyl-phosphate:L-ornithine carbamoyltransferase (EC 2.1.3.3), encoded by NC_019729_1_5840575_5839667.
- ATP + L-Aspartate + Citrulline => PPi + 2 H+ + AMP + L-Argininosuccinate in the cytosol. L-Citrulline:L-aspartate ligase (AMP-forming) (EC 6.3.4.5), encoded by NC_019729_1_2628151_2626955.
- L-Argininosuccinate <=> Fumarate + L-Arginine in the cytosol. 2-(Nomega-L-arginino)succinate arginine-lyase (fumarate-forming) (EC 4.3.2.1), encoded by NC_019729_1_3469959_3471329.
- 2-Oxoglutarate + N-Acetylornithine <=> L-Glutamate + 2-Acetamido-5-oxopentanoate in the cytosol. N2-Acetyl-L-ornithine:2-oxoglutarate aminotransferase (EC 2.6.1.11, 2.6.1.69), no gene assigned.
- NH3 + 2 ATP + H2CO3 => Phosphate + 2 H+ + 2 ADP + Carbamoylphosphate in the cytosol. rxn07456 (EC 6.3.5.5, 2.7.2.9), encoded by NC_019729_1_1273308_1276613 and NC_019729_1_3438880_3437783.

Genes: NC_019729_1_2784477_2785703, NC_019729_1_1273308_1276613, NC_019729_1_3438880_3437783, NC_019729_1_3469959_3471329, NC_019729_1_5840575_5839667, NC_019729_1_2628151_2626955, NC_019729_1_205906_205049, NC_019729_1_5668965_5667934

Subsystem: L-arginine biosynthesis II (acetyl cycle)